Pentose and glucuronate interconversions in an organism or community that the file does not name
Subsystem of P3_C2 (Mvgnu/glyclact), a genome-scale metabolic model of an organism or community that the file does not name. It holds 5 reactions and 3 genes.
The model file names no subsystems; reactions are grouped by the subsystem or pathway that their identifiers have in BiGG, VMH, KEGG or MetaCyc, so a group may be only a fragment of its pathway.

1. D-arabinitol transport in via proton symporter (ABTpp2)
   D-Arabitol [extracellular space] + H+ [extracellular space] → D-Arabitol [cytosol] + H+ [cytosol]
   Genes: JDLLKACB_02847
   MetaNetX MNXR95189

2. D-arabitol dehydrogenase (ABTDG), EC 1.1.1.11
   D-Arabitol + Nicotinamide adenine dinucleotide ⇌ H+ + Nicotinamide adenine dinucleotide - reduced + D-Xylulose  (cytosol)
   Rhea 17921, 17922; KEGG R05604; MetaNetX MNXR95188

3. Arabinose reductase (ARABR), EC 1.1.1.2, 1.1.1.21
   L-Arabinose + H+ + Nicotinamide adenine dinucleotide phosphate - reduced → L Arabinitol + Nicotinamide adenine dinucleotide phosphate  (cytosol)
   Genes: JDLLKACB_03404
   MetaNetX MNXR95911

4. Ribitol transport in via proton symporter (Rbtt2)
   H+ [extracellular space] + Ribitol [extracellular space] → H+ [cytosol] + Ribitol [cytosol]
   Genes: JDLLKACB_02847
   MetaNetX MNXR104121

5. Ribitol dehydrogenase (RBTDG), EC 1.1.1.56
   Nicotinamide adenine dinucleotide + Ribitol ⇌ H+ + Nicotinamide adenine dinucleotide - reduced + D-Ribulose  (cytosol)
   Genes: JDLLKACB_01230
   Rhea 20053, 20054; KEGG R01895; MetaNetX MNXR103437

Genes: JDLLKACB_02847, JDLLKACB_03404, JDLLKACB_01230